lane121s003977_shovill (franciscozorrilla/soil_auxo): Alternate Carbon and Nitrogen source, Amines and Polyamines Metabolism
Organism: an organism or community that the file does not name
8 reactions.
The model file names no subsystems; reactions are grouped by the subsystem or pathway that their identifiers have in BiGG, VMH, KEGG or MetaCyc, so a group may be only a fragment of its pathway.

reaction | equation | compartment | EC | gene rule | PMID
Betaine-aldehyde dehydrogenase | Betaine aldehyde + H2O + NADP+ -> Glycine betaine + 2 H+ + NADPH | cytosol | 1.2.1.8 | - | -
Glycine betaine demethylase | Glycine betaine + H2O + O2 -> N,N-Dimethylglycine + Formaldehyde + Hydrogen peroxide | cytosol | - | - | -
Dimethylglycine dehydrogenase | N,N-Dimethylglycine + H2O + NAD+ <-> Formaldehyde + H+ + NADH + Sarcosine | cytosol | - | - | -
CHOLINE-SULFATASE-RXN | Choline sulfate + H2O -> Choline + H+ + Sulfate | cytosol | 3.1.6.6 | - | -
Carnitine 3 dehydrogenase | L-Carnitine + NAD+ -> 3 dehydrocarnitine + H+ + NADH | cytosol | - | - | -
3 oxoacid CoA transferase  Succinyl CoA dehydrocarnitine | 3 dehydrocarnitine + Succinyl-CoA -> 3 dehydrocarnitine coenzyme A + Succinate | cytosol | - | - | -
Glycine betaine CoA C acetyltransferase | CoA + 3 dehydrocarnitine coenzyme A <-> Acetyl-CoA + Glycine betaine coenzyme A | cytosol | - | - | -
Glycine betaine CoA thioesterase | Glycine betaine coenzyme A + H2O -> CoA + Glycine betaine + H+ | cytosol | - | - | -